CoA synthesis in Eubacterium rectale ERR1022318
Subsystem of AGORA2 Eubacterium rectale ERR1022318, a genome-scale metabolic model of Eubacterium rectale ERR1022318, version 2.01. It holds 10 reactions and 7 genes.

1. acyl-carrier protein synthase (ACPS1), EC 2.7.8.7
   apoprotein + Coenzyme A -> acyl carrier protein + proton + adenosine 3,5-bismonophosphate(4-)  (cytosol)

2. 3-methyl-2-oxobutanoate hydroxymethyltransferase (MOHMT), EC 2.1.2.11
   3-methyl-2-oxobutanoate + Water + 5,10-Methylenetetrahydrofolate -> 2-Dehydropantoate + 5,6,7,8-Tetrahydrofolate  (cytosol)
   Genes: ERR1022318.contigs.RAST.CDS.689

3. 2 dehydropantoate 2 reductase (DPRr), EC 1.1.1.169
   2-Dehydropantoate + proton + Nicotinamide adenine dinucleotide phosphate - reduced <-> Nicotinamide adenine dinucleotide phosphate + (R)-Pantoate  (cytosol)
   Genes: ERR1022318.contigs.RAST.CDS.2921

4. pantothenate synthase (PANTS), EC 6.3.2.1
   beta-alanine + ATP + (R)-Pantoate -> AMP + proton + (R)-Pantothenate + Diphosphate  (cytosol)
   Genes: ERR1022318.contigs.RAST.CDS.688

5. Pantothenate Kinase (PNTK), EC 2.7.1.33
   ATP + (R)-Pantothenate -> D-4-Phosphopantothenate + ADP + proton  (cytosol)
   Genes: ERR1022318.contigs.RAST.CDS.1235

6. Phosphopantothenate-Cysteine Ligase (PPNCL3), EC 6.3.2.-, 6.3.2.5
   D-4-Phosphopantothenate + ATP + L-cysteine -> N-((R)-4-Phosphopantothenoyl)-L-cysteine + AMP + proton + Diphosphate  (cytosol)
   Genes: ERR1022318.contigs.RAST.CDS.2257

7. Phosphopantothenoylcysteine Decarboxylase (PPCDC), EC 4.1.1.36
   N-((R)-4-Phosphopantothenoyl)-L-cysteine + proton -> Carbon dioxide + Pantetheine 4-phosphate  (cytosol)
   Genes: ERR1022318.contigs.RAST.CDS.2257 and ERR1022318.contigs.RAST.CDS.2257

8. Phosphopantetheine Adenylyltransferase (Ec 2.7.7.3) (PTPAT)
   ATP + proton + Pantetheine 4-phosphate -> Dephospho-CoA + Diphosphate  (cytosol)
   Genes: ERR1022318.contigs.RAST.CDS.809

9. Dephospho Coenzyme A Kinase (DPCOAK), EC 2.7.1.24
   ATP + Dephospho-CoA -> ADP + Coenzyme A + proton  (cytosol)
   Genes: ERR1022318.contigs.RAST.CDS.592

10. (R)-4-Phosphopantothenate:L-Cysteine Ligase Ec:6.3.2.5 (r0671)
   D-4-Phosphopantothenate + CTP + L-cysteine -> N-((R)-4-Phosphopantothenoyl)-L-cysteine + CMP + proton + Diphosphate  (cytosol)
   Genes: ERR1022318.contigs.RAST.CDS.2257